One subsystem of 1450520.3 (emmamglass/ProbioticsAndWomensHealth), a genome-scale metabolic model of Corynebacterium diphtheriae bv. mitis str. ISS 3319: 13 reactions and 16 genes.
The model file names no subsystems; reactions are grouped by the subsystem or pathway that their identifiers have in BiGG, VMH, KEGG or MetaCyc, so a group may be only a fragment of its pathway.
The model names genes by KEGG entries, such as cds:CDC7B_1963. These are probably homologs, not this organism's own genes.

1. Gtp 8,9-Hydrolase, EC 3.5.4.16
   GTP + H2O => Formamidopyrimidine nucleoside triphosphate + H+  (cytosol)
   Genes: cds:CDC7B_1963 or lhf:JCM16775_0489

2. Formamidopyrimidine Nucleoside Triphosphate Amidohydrolase, EC 3.5.4.16
   H2O + Formamidopyrimidine nucleoside triphosphate <=> Formate + 2,5-Diaminopyrimidine nucleoside triphosphate + H+  (cytosol)
   Genes: cds:CDC7B_1963 or lhf:JCM16775_0489

3. 2,5-Diaminopyrimidine Nucleoside Triphosphate Mutase, EC 3.5.4.16
   2,5-Diaminopyrimidine nucleoside triphosphate <=> 2,5-Diamino-6-(5'-triphosphoryl-3',4'-trihydroxy-2'-oxopentyl)- amino-4-oxopyrimidine  (cytosol)
   Genes: cds:CDC7B_1963 or lhf:JCM16775_0489

4. 2-Amino-4-Hydroxy-6-(Erythro-1,2,3-Trihydroxypropyl) Dihydropteridine Triphosphate Hydrolase, EC 3.5.4.16
   2,5-Diamino-6-(5'-triphosphoryl-3',4'-trihydroxy-2'-oxopentyl)- amino-4-oxopyrimidine => 7,8-Dihydroneopterin 3'-triphosphate + H2O  (cytosol)
   Genes: cds:CDC7B_1963 or lhf:JCM16775_0489

5. 2-Amino-4-Hydroxy-6-(Erythro-1,2,3-Trihydroxypropyl) Dihydropteridine Triphosphate Phosphohydrolase (Alkaline Optimum), EC 3.1.3.1
   3 H2O + 7,8-Dihydroneopterin 3'-triphosphate => 3 Phosphate + 2 H+ + Dihydroneopterin  (cytosol)
   Genes: llm:llmg_1854

6. Dihydroneopterin Aldolase, EC 4.1.2.25
   Dihydroneopterin <=> Glycolaldehyde + 6-hydroxymethyl dihydropterin  (cytosol)
   Genes: cdw:CDPW8_1962

7. 2-amino-4-hydroxy-6-hydroxymethyldihydropteridine diphosphokinase, EC 2.7.6.3
   6-hydroxymethyl dihydropterin + ATP <=> 2-Amino-4-hydroxy-6-hydroxymethyl-7-8-dihydropteridinediphosphate + AMP + 2 H+  (cytosol)
   Genes: cds:CDC7B_1959

8. (2-amino-4-hydroxy-7,8-dihydropteridin-6-yl)methyl-diphosphate:4-aminobenzoate 2-amino-4-hydroxydihydropteridine-6-methenyltransferase, EC 2.5.1.15
   ABEE + 2-Amino-4-hydroxy-6-hydroxymethyl-7-8-dihydropteridinediphosphate => PPi + Dihydropteroate  (cytosol)
   Genes: cdh:CDB402_0860 or cds:CDC7B_1961

9. 7,8-dihydrofolate synthetase, EC 6.3.2.12, 6.3.2.17
   Dihydropteroate + ATP + L-Glutamate => Dihydrofolate + ADP + Phosphate + H+  (cytosol)
   Genes: cds:CDC7B_1767

10. 2-Amino-4-hydroxy-6-hydroxymethyl-7,8-dihydropteridine:4-, EC 2.5.1.15
   ABEE + 6-hydroxymethyl dihydropterin <=> H2O + Dihydropteroate  (cytosol)
   Genes: cdh:CDB402_0860 or cds:CDC7B_1961

11. Aminodeoxychorismate Synthase, EC 2.6.1.85
   L-Glutamine + Chorismate <=> ADC + L-Glutamate  (cytosol)
   Genes: apn:Asphe3_36830 or cds:CDC7B_1772 or rha:RHA1_ro06665

12. Aminodeoxychorismate Lyase, EC 4.1.3.38
   ADC => ABEE + Pyruvate + H+  (cytosol)
   Genes: cds:CDC7B_1885

13. Molybdenum Cofactor Biosynthesis Protein 1, EC 4.1.99.18
   H2O + GTP => 8-amino-2,12,12-trihydroxy-4,4a,5a,6,9,10,11,11a,12,12a-decahydro-[1,3,2]dioxaphosphinino[4',5':5,6]pyrano[3,2-g]pteridine 2-oxide + PPi + H+  (cytosol)
   Genes: cii:CIMIT_04975 or mtuh:I917_06110 or thb:N186_04345 or cds:CDC7B_0450

Subsystem: Folate biosynthesis